One subsystem of 48467.0 (lanl/friendlyNets), a genome-scale metabolic model of Prosthecobacter debontii: 12 reactions and 11 genes.
The model file names no subsystems; reactions are grouped by the subsystem or pathway that their identifiers have in BiGG, VMH, KEGG or MetaCyc, so a group may be only a fragment of its pathway.

reaction | equation | compartment | EC | gene rule | PMID
L-Tyrosine:2-oxoglutarate aminotransferase | 2-Oxoglutarate + L-Tyrosine ⇌ L-Glutamate + p-hydroxyphenylpyruvate | cytosol | 2.6.1.1, 2.6.1.5, 2.6.1.57 | SKA81927.1 or SKB09248.1 or SKB03511.1 or SKA99215.1 | -
rxn03394 | 2-Octaprenylphenol + NADPH + O2 + H+ → 2-Octaprenyl-6-hydroxyphenol + H2O + NADP | cytosol | 1.14.13.- | SKA82158.1 or SKA77359.1 | -
Chorismate hydroxymutase | Chorismate ⇌ Isochorismate | cytosol | 5.4.4.2, 5.4.99.6 | SKB04373.1 or SKB04373.1 | -
2-succinyl-5-enolpyruvyl-6-hydroxy-3-cyclohexene-1-carboxylate synthase | 2-Oxoglutarate + H+ + Isochorismate → 2-Succinyl-5-enolpyruvyl-6-hydroxy-3-cyclohexene-1-carboxylate + CO2 | cytosol | 2.2.1.9 | SKB04370.1 | -
2-succinyl-6-hydroxy-2,4-cyclohexadiene-1-carboxylate synthase | 2-Succinyl-5-enolpyruvyl-6-hydroxy-3-cyclohexene-1-carboxylate → SHCHC + Pyruvate | cytosol | 4.2.99.20 | - | -
(1R,6R)-6-hydroxy-2-succinylcyclohexa-2,4-diene-1-carboxylate hydrolyase (2-succinylbenzoate-forming) | SHCHC → H2O + Succinylbenzoate | cytosol | 4.2.1.113 | - | -
O-Succinylbenzoate:CoA ligase (AMP-forming) | Succinylbenzoate + ATP + CoA → PPi + AMP + H+ + Succinylbenzoyl-CoA | cytosol | 6.2.1.26 | SKA89263.1 | -
4-(2-carboxyphenyl)-4-oxobutanoyl-CoA dehydratase (cyclizing) | H+ + Succinylbenzoyl-CoA → 1,4-Dihydroxy-2-naphthoyl-CoA + H2O | cytosol | 4.1.3.36 | SKA89201.1 | -
all-trans-octaprenyl-diphosphate:4-hydroxybenzoate 3-octaprenyltransferase | 4-Hydroxybenzoate + Farnesylfarnesylgeraniol → 3-Octaprenyl-4-hydroxybenzoate + PPi + H+ | cytosol | 2.5.1.-, 2.5.1.39 | - | -
rxn03396 | 2-Octaprenyl-6-methoxyphenol + NADPH + O2 → H2O + NADP + H+ + 2-Octaprenyl-6-methoxy-1,4-benzoquinone | cytosol | 1.14.13.- | - | -
rxn03397_c0 | 2-Octaprenyl-6-methoxy-1,4-benzoquinone + S-Adenosyl-L-methionine → 2-Octaprenyl-3-methyl-6-methoxy-1,4-benzoquinone + S-Adenosyl-homocysteine + H+ | cytosol | 2.1.1.201 | SKA77086.1 | -
2-Octaprenyl-3-methyl-6-methoxy-1,4-benzoquinone ,NADPH2:oxygen oxidoreductase | NADPH + O2 + H+ + 2-Octaprenyl-3-methyl-6-methoxy-1,4-benzoquinone → 2-Octaprenyl-3-methyl-5-hydroxy-6-methoxy-1,4-benzoquinone + H2O + NADP | cytosol | 1.14.13.- | - | -

Genes: SKA77086.1, SKA81927.1, SKB09248.1, SKB03511.1, SKA99215.1, SKB04370.1, SKA89201.1, SKA82158.1, SKA77359.1, SKA89263.1, SKB04373.1

Subsystem: Ubiquinone and other terpenoid-quinone biosynthesis